# Degradation of aromatic compounds - Streptomyces gardneri
KEGG pathway sgx01220
Organism: Streptomyces gardneri (Prokaryotes > Bacteria > Actinomycetota > Streptomyces)
The steps and any description are KEGG's general ones. This genome's genes are matched to them by orthology.
Class: Pathway map

Microorganisms are known to be capable of degrading diverse chemical substances including man-made chemicals in the environment that are mostly aromatic compounds. This diagram illustrates combination patterns of reaction modules for biodegradation of aromatic compounds, consisting of three main types of ring dihydroxylation modules, followed by meta- or ortho-cleavage modules, together with an optional preprocessing module for converting methyl group to carboxyl group on the aromatic ring.

[Reactions]
  2-Hydroxy-2,4-pentadienoate => 4-Hydroxy-2-oxopentanoate. 2-Hydroxy-2,4-pentadienoate + H2O <=> 4-Hydroxy-2-oxopentanoate (R02601, EC 4.2.1.80). Catalysed by 2-keto-4-pentenoate hydratase: H4W23_38490.
  4-Hydroxy-2-oxopentanoate => Pyruvate + Acetaldehyde. Acetaldehyde + Pyruvate <=> 4-Hydroxy-2-oxopentanoate (R00750, EC 4.1.3.39). Catalysed by 4-hydroxy 2-oxovalerate aldolase: dmpG (H4W23_38500).
  Acetaldehyde => Acetyl-CoA. Acetaldehyde + CoA + NAD+ <=> Acetyl-CoA + NADH + H+ (R00228, EC 1.2.1.10). Catalysed by acetaldehyde dehydrogenase: H4W23_38495.
  trans-Cinnamate => cis-3-(3-Carboxyethenyl)-3,5-cyclohexadiene-1,2-diol. trans-Cinnamate + Oxygen + NADH + H+ <=> cis-3-(3-Carboxyethenyl)-3,5-cyclohexadiene-1,2-diol + NAD+ (R06783, EC 1.14.12.19). Catalysed by 3-phenylpropionate/trans-cinnamate dioxygenase ferredoxin reductase component: H4W23_10655, H4W23_13330; 3-phenylpropionate/trans-cinnamate dioxygenase ferredoxin component: H4W23_09690.
  4-Methylbenzyl alcohol => p-Tolualdehyde. 4-Methylbenzyl alcohol + NAD+ <=> p-Tolualdehyde + NADH + H+ (R05282, EC 1.1.1.90). Catalysed by aryl-alcohol dehydrogenase: H4W23_39210.
  2-Methylbenzyl alcohol => 2-Methylbenzaldehyde. 2-Methylbenzyl alcohol + NAD+ <=> 2-Methylbenzaldehyde + NADH + H+ (R05348, EC 1.1.1.90). Catalysed by aryl-alcohol dehydrogenase: H4W23_39210.
  3-Methylbenzyl alcohol => 3-Methylbenzaldehyde. 3-Methylbenzyl alcohol + NAD+ <=> 3-Methylbenzaldehyde + NADH + H+ (R05347, EC 1.1.1.90). Catalysed by aryl-alcohol dehydrogenase: H4W23_39210.
  5-Carboxymethyl-2-hydroxymuconate <=> 5-Carboxy-2-oxohept-3-enedioate (R04379, EC 5.3.3.10). Catalysed by 5-carboxymethyl-2-hydroxymuconate isomerase: H4W23_11225.
  2-Oxo-2,3-dihydrofuran-5-acetate => 3-Oxoadipate. 2-Oxo-2,3-dihydrofuran-5-acetate + H2O <=> 3-Oxoadipate (R02991, EC 3.1.1.24). Catalysed by 3-oxoadipate enol-lactonase: H4W23_02655, H4W23_03830, H4W23_12715, H4W23_24955; 3-oxoadipate enol-lactonase / 4-carboxymuconolactone decarboxylase: H4W23_31680, pcaD (H4W23_37175).
  Benzyl alcohol => Benzaldehyde. Benzyl alcohol + NAD+ <=> Benzaldehyde + NADH + H+ (R01763, EC 1.1.1.90). Catalysed by aryl-alcohol dehydrogenase: H4W23_39210.
  3,4-Dihydroxybenzoate => 3-Carboxy-cis,cis-muconate. 3,4-Dihydroxybenzoate + Oxygen <=> 3-Carboxy-cis,cis-muconate (R01631, EC 1.13.11.3). Catalysed by protocatechuate 3,4-dioxygenase, alpha subunit: pcaG (H4W23_37165); protocatechuate 3,4-dioxygenase, beta subunit: pcaH (H4W23_37160).
  2-Carboxy-2,5-dihydro-5-oxofuran-2-acetate => 2-Oxo-2,3-dihydrofuran-5-acetate. 2-Carboxy-2,5-dihydro-5-oxofuran-2-acetate <=> 2-Oxo-2,3-dihydrofuran-5-acetate + CO2 (R03470, EC 4.1.1.44). Catalysed by 3-oxoadipate enol-lactonase / 4-carboxymuconolactone decarboxylase: H4W23_31680, pcaD.
  4-Hydroxybenzoate => 3,4-Dihydroxybenzoate. 4-Hydroxybenzoate + Oxygen + NADPH + H+ <=> 3,4-Dihydroxybenzoate + NADP+ + H2O (R01298, EC 1.14.13.2). Catalysed by p-hydroxybenzoate 3-monooxygenase: H4W23_19770, H4W23_37180.
  Phenol => 4-Hydroxybenzoate. 4-Hydroxybenzoate <=> Phenol + CO2 (R01238, EC 4.1.1.61). Catalysed by flavin prenyltransferase: H4W23_17585.
  epsilon-Caprolactone => 6-Hydroxyhexanoic acid. epsilon-Caprolactone + H2O <=> 6-Hydroxyhexanoic acid (R03751, EC 3.1.1.17). Catalysed by gluconolactonase: H4W23_06485.
  Adipate semialdehyde => Adipate. Adipate semialdehyde + NADP+ + H2O <=> Adipate + NADPH + H+ (R05099, EC 1.2.1.4). Catalysed by NADP-dependent aldehyde dehydrogenase: H4W23_09490.
  4-Hydroxyphenylacetate => 3,4-Dihydroxyphenylacetate. 4-Hydroxyphenylacetate + Oxygen + NADH + H+ <=> 3,4-Dihydroxyphenylacetate + NAD+ + H2O (R02698, EC 1.14.14.9). Catalysed by 4-hydroxyphenylacetate 3-monooxygenase: H4W23_27820.
  3,4-Dihydroxy-9,10-secoandrosta-1,3,5(10)-triene-9,17-dione => 3-Hydroxy-5,9,17-trioxo-4,5:9,10-disecoandrosta-1(10),2-dien-4-oate. 3,4-Dihydroxy-9,10-secoandrosta-1,3,5(10)-triene-9,17-dione + Oxygen <=> 3-Hydroxy-5,9,17-trioxo-4,5:9,10-disecoandrosta-1(10),2-dien-4-oate (R04597, EC 1.13.11.25). Catalysed by 3,4-dihydroxy-9,10-secoandrosta-1,3,5(10)-triene-9,17-dione 4,5-dioxygenase: H4W23_38550.
  3-Hydroxy-5,9,17-trioxo-4,5:9,10-disecoandrosta-1(10),2-dien-4-oate => 3-[(3aS,4S,7aS)-7a-Methyl-1,5-dioxo-octahydro-1H-inden-4-yl]propanoate. 3-Hydroxy-5,9,17-trioxo-4,5:9,10-disecoandrosta-1(10),2-dien-4-oate + H2O <=> 3-[(3aS,4S,7aS)-7a-Methyl-1,5-dioxo-octahydro-1H-inden-4-yl]propanoate + (2Z,4Z)-2-Hydroxyhexa-2,4-dienoate (R09883, EC 3.7.1.17). Catalysed by 4,5:9,10-diseco-3-hydroxy-5,9,17-trioxoandrosta-1(10),2-diene-4-oate hydrolase: H4W23_38545.
  Phenylpropanoate => cis-3-(Carboxy-ethyl)-3,5-cyclo-hexadiene-1,2-diol. Phenylpropanoate + Oxygen + NADH + H+ <=> cis-3-(Carboxy-ethyl)-3,5-cyclo-hexadiene-1,2-diol + NAD+ (R06782, EC 1.14.12.19). Catalysed by 3-phenylpropionate/trans-cinnamate dioxygenase ferredoxin reductase component: H4W23_10655, H4W23_13330; 3-phenylpropionate/trans-cinnamate dioxygenase ferredoxin component: H4W23_09690.
  1-Hydroxymethylnaphthalene => 1-Naphthaldehyde. 1-Hydroxymethylnaphthalene + NAD+ <=> 1-Naphthaldehyde + NADH + H+ (R06917, EC 1.1.1.1). Catalysed by S-(hydroxymethyl)glutathione dehydrogenase / alcohol dehydrogenase: H4W23_08485, H4W23_11840.
  (2-Naphthyl)methanol => 2-Naphthaldehyde. (2-Naphthyl)methanol + NAD+ <=> 2-Naphthaldehyde + NADH + H+ (R06927, EC 1.1.1.1). Catalysed by S-(hydroxymethyl)glutathione dehydrogenase / alcohol dehydrogenase: H4W23_08485, H4W23_11840.
